Nucleotides and nucleic acids in an organism or community that the file does not name
Subsystem of SRR9275182.asm1 (Gibbons-Lab/2021_microbiome_course_data), a genome-scale metabolic model of an organism or community that the file does not name. It holds 8 reactions and 3 genes.
The model file names no subsystems; reactions are grouped by the subsystem or pathway that their identifiers have in BiGG, VMH, KEGG or MetaCyc, so a group may be only a fragment of its pathway.

1. NAD kinase  GTP, EC 2.7.1.23
   GTP + NAD+ => GDP + H+ + NADP+  (cytosol)
   Genes: k141_62_173

2. NAD kinase  dATP, EC 2.7.1.23
   DATP + NAD+ => DADP + H+ + NADP+  (cytosol)
   Genes: k141_62_173

3. NAD kinase  dGTP, EC 2.7.1.23
   DGTP + NAD+ => DGDP + H+ + NADP+  (cytosol)
   Genes: k141_62_173

4. NAD kinase  dCTP, EC 2.7.1.23
   DCTP + NAD+ => DCDP + H+ + NADP+  (cytosol)
   Genes: k141_62_173

5. NAD kinase  dTTP, EC 2.7.1.23
   DTTP + NAD+ => DTDP + H+ + NADP+  (cytosol)
   Genes: k141_62_173

6. Phosphoribosylformylglycinamidine synthase, EC 6.3.5.3
   ATP + N2-Formyl-N1-(5-phospho-D-ribosyl)glycinamide + L-Glutamine + H2O => ADP + 2-(Formamido)-N1-(5-phospho-D-ribosyl)acetamidine + L-Glutamate + 2 H+ + Phosphate  (cytosol)
   Genes: k141_62_113

7. Phosphoribosylaminoimidazole synthetase, EC 6.3.3.1
   ATP + 2-(Formamido)-N1-(5-phospho-D-ribosyl)acetamidine => ADP + 5-amino-1-(5-phospho-D-ribosyl)imidazole + H+ + Phosphate  (cytosol)
   Genes: k141_62_97

8. Uricase, EC 1.7.3.3
   2 H2O + O2 + Urate => Allantoin + CO2 + Hydrogen peroxide  (cytosol)